Pyruvate metabolism in Micromonas commoda
Subsystem of Micromonas_commoda_SEED_model (dengxiao01/model_contorl), a genome-scale metabolic model of Micromonas commoda. It holds 6 reactions and 6 genes.
The model file names no subsystems; reactions are grouped by the subsystem or pathway that their identifiers have in BiGG, VMH, KEGG or MetaCyc, so a group may be only a fragment of its pathway.

1. S malate NAD plus oxidoreductase decarboxylating m0, EC 1.1.1.38, 1.1.1.39
   NAD + L-Malate -> NADH + CO2 + Pyruvate  (mitochondria_0)
   Genes: 55180

2. (S)-Malate:NADP+ oxidoreductase(oxaloacetate-decarboxylating), EC 1.1.1.40
   NADP + L-Malate -> NADPH + CO2 + Pyruvate  (stroma_0)
   Genes: 97726 or 62430 or 81102

3. ATP pyruvate phosphate phosphotransferase d0, EC 2.7.9.1
   ATP + Phosphate + Pyruvate -> PPi + AMP + Phosphoenolpyruvate + 2 H+  (stroma_0)
   Genes: 104991 or 96907

4. acetyl CoA glyoxylate C acetyltransferase thioester hydrolysing carboxymethyl forming, EC 2.3.3.9, 4.1.3.2
   H2O + Acetyl-CoA + Glyoxalate -> CoA + H+ + L-Malate  (cytosol_0)
   Genes: unknown gene

5. (S)-Malate:NADP+ oxidoreductase(oxaloacetate-decarboxylating), EC 1.1.1.40
   NADP + L-Malate -> NADPH + CO2 + Pyruvate  (cytosol_0)
   Genes: 97726 or 62430 or 81102

6. ATP:pyruvate,water phosphotransferase, EC 2.7.9.2
   H2O + ATP + Pyruvate -> Phosphate + AMP + Phosphoenolpyruvate + 3 H+  (cytosol_0)
   Genes: unknown gene

Genes: 104991, 96907, 55180, 97726, 62430, 81102